Arginine and proline metabolism in Lactobacillus delbrueckii subsp. bulgaricus ATCC 11842 = JCM 1002
Subsystem of KBase model GCF_000056065.1, a genome-scale metabolic model of Lactobacillus delbrueckii subsp. bulgaricus ATCC 11842 = JCM 1002. It holds 6 reactions and 2 genes.
The model file names no subsystems; reactions are grouped by the subsystem or pathway that their identifiers have in BiGG, VMH, KEGG or MetaCyc, so a group may be only a fragment of its pathway.

reaction | equation | compartment | EC | gene rule | PMID
L-ornithine carboxy-lyase (putrescine-forming) | Ornithine + H+ → CO2 + Putrescine | cytosol | 4.1.1.17 | LDB_RS02355 and LDB_RS07710 | -
L-glutamate 5-semialdehyde dehydratase (spontaneous) | L-Glutamate5-semialdehyde → H2O + H+ + 1-Pyrroline-5-carboxylate | cytosol | - | - | -
L-Proline:NADP+ 5-oxidoreductase | NADPH + 2 H+ + 1-Pyrroline-5-carboxylate → NADP + L-Proline | cytosol | 1.5.1.2 | - | -
L-1-Pyrroline-3-hydroxy-5-carboxylate:NADP+ oxidoreductase | NADPH + H+ + 4-Hydroxy-L-glutamate → 2 H2O + NADP + 3-Hydroxy-L-1-pyrroline-5-carboxylate | cytosol | 1.5.1.12 | - | -
trans-4-Hydroxy-L-proline:NADP+ 5-oxidoreductase | NADPH + 2 H+ + 3-Hydroxy-L-1-pyrroline-5-carboxylate → NADP + trans-4-Hydroxy-L-proline | cytosol | 1.5.1.2 | - | -
L-Proline,2-oxoglutarate:oxygen oxidoreductase (4-hydroxylating) | CO2 + Succinate + trans-4-Hydroxy-L-proline → O2 + 2-Oxoglutarate + L-Proline | cytosol | 1.14.11.2, 1.14.11.57 | - | -

Genes: LDB_RS02355, LDB_RS07710